Peptidoglycan biosynthesis in Idiomarina loihiensis L2TR
Subsystem of Idiomarina loihiensis L2TR (ModelSEED/ProjectNotebooks), a genome-scale metabolic model of Idiomarina loihiensis L2TR. It holds 6 reactions and 4 genes.
The model file names no subsystems; reactions are grouped by the subsystem or pathway that their identifiers have in BiGG, VMH, KEGG or MetaCyc, so a group may be only a fragment of its pathway.

1. Undecaprenyl-diphosphate phosphohydrolase (rxn03901), EC 3.6.1.27
   H2O + Bactoprenyl diphosphate => Undecaprenylphosphate + Phosphate + H+  (cytosol)
   Genes: peg_1803

2. UDPMurAc(oyl-L-Ala-D-gamma-Glu-L-Lys-D-Ala-D-Ala):undecaprenyl- (rxn03904), EC 2.7.8.13
   UDP-N-acetylmuramoyl-L-alanyl-D-glutamyl-6-carboxy-L-lysyl-D-alanyl- D-alanine + Undecaprenylphosphate <=> UMP + Undecaprenyl-diphospho-N-acetylmuramoyl-L-alanyl-D-glutamyl-meso-2-6-diaminopimeloyl-D-alanyl-D-alanine  (cytosol)
   Genes: peg_517

3. UDPMurAc(oyl-L-Ala-D-gamma-Glu-L-Lys-D-Ala-D-Ala):undecaprenyl- (rxn03903), EC 2.7.8.13
   Undecaprenylphosphate + UDPMurAc(oyl-L-Ala-D-gamma-Glu-L-Lys-D-Ala-D-Ala) <=> UMP + MurAc(oyl-L-Ala-D-gamma-Glu-L-Lys-D-Ala-D-Ala)-diphospho- undecaprenol  (cytosol)
   Genes: peg_517

4. UDP-N-acetylglucosamine-N-acetylmuramyl-(pentapeptide)pyrophosphoryl-undecaprenol N-acetylglucosamine transferase (rxn03933), EC 2.4.1.227
   UDP-N-acetylglucosamine + MurAc(oyl-L-Ala-D-gamma-Glu-L-Lys-D-Ala-D-Ala)-diphospho- undecaprenol <=> Undecaprenyl-diphospho-N-acetylmuramoyl-(N-acetylglucosamine)-L-alanyl-gamma-D-glutamyl-L-lysyl-D-alanyl-D-alanine + UDP  (cytosol)
   Genes: peg_520

5. Undecaprenyl-diphospho-N-acetylmuramoyl-(N-acetylglucosamine)- (rxn03407), EC 6.3.5.-
   NH3 + Undecaprenyl-diphospho-N-acetylmuramoyl-(N-acetylglucosamine)-L-alanyl-gamma-D-glutamyl-L-lysyl-D-alanyl-D-alanine + ATP => Undecaprenyl-diphospho-N-acetylmuramoyl-(N-acetylglucosamine)-L-alanyl-D-isoglutaminyl-L-lysyl-D-alanyl-D-alanine + Phosphate + H+ + ADP  (cytosol)
   Genes: peg_2424

6. UDP-N-acetylglucosamine-N-acetylmuramyl-(pentapeptide)pyrophosphoryl-undecaprenol N-acetylglucosamine transferase (rxn03408), EC 2.4.1.227
   Undecaprenyl-diphospho-N-acetylmuramoyl-L-alanyl-D-glutamyl-meso-2-6-diaminopimeloyl-D-alanyl-D-alanine + UDP-N-acetylglucosamine <=> Undecaprenyl-diphospho-N-acetylmuramoyl--N-acetylglucosamine-L-ala-D-glu-meso-2-6-diaminopimeloyl-D-ala-D-ala + UDP  (cytosol)
   Genes: peg_520